Porphyrin metabolism - Streptococcus pneumoniae JJA (serotype 14)
KEGG pathway sjj00860
Organism: Streptococcus pneumoniae JJA (serotype 14) (Prokaryotes > Bacteria > Bacilli > Streptococcus)
Projected from a reference pathway through KEGG orthologs, so not all of it need apply to this organism.
Class: Metabolism > Metabolism of cofactors and vitamins

## Reactions
* Protoporphyrin => Heme. Protoporphyrin + Fe2+ <=> Heme + 2 H+ (R00310, EC 4.98.1.1). Catalysed by protoporphyrin/coproporphyrin ferrochelatase: hemH (SPJ_0949).
* Coproporphyrin III => Fe-coproporphyrin III. Fe-coproporphyrin III + 2 H+ <=> Coproporphyrin III + Fe2+ (R11329, EC 4.99.1.9). Catalysed by protoporphyrin/coproporphyrin ferrochelatase: hemH.
